One subsystem of Lactobacillus ruminis DPC 6832 (Tjmoutinho/Lactobacillus), a genome-scale metabolic model of Ligilactobacillus ruminis DPC 6832: 14 reactions and 15 genes.
The model file names no subsystems; reactions are grouped by the subsystem or pathway that their identifiers have in BiGG, VMH, KEGG or MetaCyc, so a group may be only a fragment of its pathway.

- CDPparatose ⇌ CDPtyvelose in the cytosol. CDP-3,6-dideoxy-D-glucose 2-epimerase (EC 5.1.3.10), encoded by 1402208_._3_._peg_._1875.
- H2O + N-Acetyl-D-glucosamine 6-phosphate ⇌ Acetate + D-Glucosamine phosphate in the cytosol. N-Acetyl-D-glucosamine-6-phosphate amidohydrolase (EC 3.5.1.25), encoded by 1402208_._3_._peg_._550.
- H2O + D-Glucosamine phosphate → NH3 + D-fructose-6-phosphate in the cytosol. D-glucosamine-6-phosphate aminohydrolase (ketol isomerizing) (EC 3.5.99.6), encoded by 1402208_._3_._peg_._1622.
- D-Glucosamine1-phosphate ⇌ D-Glucosamine phosphate in the cytosol. D-Glucosamine 1-phosphate 1,6-phosphomutase (EC 5.4.2.10), encoded by 1402208_._3_._peg_._1016 or 1402208_._3_._peg_._1092.
- UTP + alpha-D-Xylose 1-phosphate ⇌ PPi + H+ + UDP-xylose in the cytosol. UTP:alpha-D-xylose-1-phosphate uridylyltransferase (EC 2.7.7.11), encoded by 1402208_._3_._peg_._471 or 1402208_._3_._peg_._472.
- NADP + UDP-MurNAc ⇌ NADPH + H+ + UDP-N-acetylglucosamine enolpyruvate in the cytosol. UDP-N-acetylmuramate:NADP+ oxidoreductase (EC 1.1.1.158, 1.3.1.98), encoded by 1402208_._3_._peg_._1872.
- UDP-N-acetylglucosamine + Phosphoenolpyruvate ⇌ Phosphate + UDP-N-acetylglucosamine enolpyruvate in the cytosol. Phosphoenolpyruvate:UDP-N-acetyl-D-glucosamine 1-carboxyvinyl-transferase (EC 2.5.1.7), encoded by 1402208_._3_._peg_._1839 or 1402208_._3_._peg_._776.
- Acetyl-CoA + D-Glucosamine1-phosphate → CoA + H+ + N-Acetyl-D-glucosamine1-phosphate in the cytosol. Acetyl-CoA:D-glucosamine-1-phosphate N-acetyltransferase (EC 2.3.1.157), encoded by 1402208_._3_._peg_._356 and 1402208_._3_._peg_._356.
- UTP + N-Acetyl-D-glucosamine1-phosphate ⇌ PPi + UDP-N-acetylglucosamine in the cytosol. UTP:N-acetyl-alpha-D-glucosamine-1-phosphate uridylyltransferase (EC 2.7.7.23), encoded by (1402208_._3_._peg_._356 and 1402208_._3_._peg_._356) or 1402208_._3_._peg_._1011.
- H2O + UDP-N-acetylglucosamine → UDP + N-Acetyl-D-mannosamine in the cytosol. UDP-N-acetyl-D-glucosamine 2-epimerase (EC 3.2.1.183, 5.1.3.14), encoded by 1402208_._3_._peg_._1875.
- ATP + N-Acetyl-D-mannosamine ⇌ ADP + H+ + N-Acetylmannosamine 6-phosphate in the cytosol. ATP:N-acyl-D-mannosamine 6-phosphotransferase (EC 2.7.1.60), encoded by 1402208_._3_._peg_._1413.
- UDP-N-acetylglucosamine ⇌ UDP-N-acetyl-D-galactosamine in the cytosol. UDP-N-acetyl-D-glucosamine 4-epimerase (EC 5.1.3.2, 5.1.3.7), encoded by 1402208_._3_._peg_._646.
- UDP-N-acetylglucosamine ⇌ UDP-N-acetyl-D-mannosamine in the cytosol. UDP-N-acetyl-D-glucosamine 2-epimerase (EC 5.1.3.14), encoded by 1402208_._3_._peg_._1875.
- ATP + D-Galacturonate ⇌ ADP + H+ + D-Galacturonate 1-phosphate in the cytosol. ATP:D-galacturonate 1-phosphotransferase (EC 2.7.1.44), encoded by 1402208_._3_._peg_._22.

Subsystem: Amino sugar and nucleotide sugar metabolism